Transport, Inner Membrane in an organism or community that the file does not name (part 1 of 2)
Subsystem of SRR9274673.asm1 (Gibbons-Lab/2021_microbiome_course_data), a genome-scale metabolic model of an organism or community that the file does not name. It holds 235 reactions and 85 genes.
The model file names no subsystems; reactions are grouped by the subsystem or pathway that their identifiers have in BiGG, VMH, KEGG or MetaCyc, so a group may be only a fragment of its pathway.

1. 1,2 diacylglycerol transport via flipping (periplasm to cytoplasm, n-C12:0)
   1,2-Diacyl-sn-glycerol (didodecanoyl, n-C12:0) [periplasm] → 1,2-Diacyl-sn-glycerol (didodecanoyl, n-C12:0) [cytosol]

2. 1,2 diacylglycerol transport via flipping (periplasm to cytoplasm, n-C14:0)
   1,2-Diacyl-sn-glycerol (ditetradecanoyl, n-C14:0) [periplasm] → 1,2-Diacyl-sn-glycerol (ditetradecanoyl, n-C14:0) [cytosol]

3. 1,2 diacylglycerol transport via flipping (periplasm to cytoplasm, n-C14:1)
   1,2-Diacyl-sn-glycerol (ditetradec-7-enoyl, n-C14:1) [periplasm] → 1,2-Diacyl-sn-glycerol (ditetradec-7-enoyl, n-C14:1) [cytosol]

4. 1,2 diacylglycerol transport via flipping (periplasm to cytoplasm, n-C16:0)
   1,2-Diacyl-sn-glycerol (dihexadecanoyl, n-C16:0) [periplasm] → 1,2-Diacyl-sn-glycerol (dihexadecanoyl, n-C16:0) [cytosol]

5. 1,2 diacylglycerol transport via flipping (periplasm to cytoplasm, n-C16:1)
   1,2-Diacyl-sn-glycerol (dihexadec-9-enoyl, n-C16:1) [periplasm] → 1,2-Diacyl-sn-glycerol (dihexadec-9-enoyl, n-C16:1) [cytosol]

6. 1,2 diacylglycerol transport via flipping (periplasm to cytoplasm, n-C18:0)
   1,2-Diacyl-sn-glycerol (dioctadecanoyl, n-C18:0) [periplasm] → 1,2-Diacyl-sn-glycerol (dioctadecanoyl, n-C18:0) [cytosol]

7. 1,2 diacylglycerol transport via flipping (periplasm to cytoplasm, n-C18:1)
   1,2-Diacyl-sn-glycerol (dioctadec-11-enoyl, n-C18:1) [periplasm] → 1,2-Diacyl-sn-glycerol (dioctadec-11-enoyl, n-C18:1) [cytosol]

8. (R)-Propane-1,2-diol facilitated transport (periplasm)
   (R)-Propane-1,2-diol [periplasm] ⇌ (R)-Propane-1,2-diol [cytosol]
   Genes: k141_78_75

9. (S)-Propane-1,2-diol facilitated transport (periplasm)
   (S)-Propane-1,2-diol [periplasm] ⇌ (S)-Propane-1,2-diol [cytosol]
   Genes: k141_78_75

10. 1,4-alpha-D-glucan transport via ABC system (periplasm)
   1,4-alpha-D-glucan [periplasm] + ATP [cytosol] + H2O [cytosol] → 1,4-alpha-D-glucan [cytosol] + ADP [cytosol] + H+ [cytosol] + Phosphate [cytosol]
   Genes: k141_117_15 or k141_20_44

11. 2 5 diketo D gluconate transport via proton symport  reversible  periplasm
   2,5-diketo-D-gluconate [periplasm] + H+ [periplasm] → 2,5-diketo-D-gluconate [cytosol] + H+ [cytosol]

12. 2-Acyl-sn-glycero-3-phosphoethanolamine (n-C12:0) transporter via facilitated diffusion (periplasm)
   2-Acyl-sn-glycero-3-phosphoethanolamine (n-C12:0) [periplasm] → 2-Acyl-sn-glycero-3-phosphoethanolamine (n-C12:0) [cytosol]

13. 2-Acyl-sn-glycero-3-phosphoethanolamine (n-C14:0) transporter via facilitated diffusion (periplasm)
   2-Acyl-sn-glycero-3-phosphoethanolamine (n-C14:0) [periplasm] → 2-Acyl-sn-glycero-3-phosphoethanolamine (n-C14:0) [cytosol]

14. 2-Acyl-sn-glycero-3-phosphoethanolamine (n-C14:1) transporter via facilitated diffusion (periplasm)
   2-Acyl-sn-glycero-3-phosphoethanolamine (n-C14:1) [periplasm] → 2-Acyl-sn-glycero-3-phosphoethanolamine (n-C14:1) [cytosol]

15. 2-Acyl-sn-glycero-3-phosphoethanolamine (n-C16:0) transporter via facilitated diffusion (periplasm)
   2-Acyl-sn-glycero-3-phosphoethanolamine (n-C16:0) [periplasm] → 2-Acyl-sn-glycero-3-phosphoethanolamine (n-C16:0) [cytosol]

16. 2-Acyl-sn-glycero-3-phosphoethanolamine (n-C16:1) transporter via facilitated diffusion (periplasm)
   2-Acyl-sn-glycero-3-phosphoethanolamine (n-C16:1) [periplasm] → 2-Acyl-sn-glycero-3-phosphoethanolamine (n-C16:1) [cytosol]

17. 2-Acyl-sn-glycero-3-phosphoethanolamine (n-C18:0) transporter via facilitated diffusion (periplasm)
   2-Acyl-sn-glycero-3-phosphoethanolamine (n-C18:0) [periplasm] → 2-Acyl-sn-glycero-3-phosphoethanolamine (n-C18:0) [cytosol]

18. 2-Acyl-sn-glycero-3-phosphoethanolamine (n-C18:1) transporter via facilitated diffusion (periplasm)
   2-Acyl-sn-glycero-3-phosphoethanolamine (n-C18:1) [periplasm] → 2-Acyl-sn-glycero-3-phosphoethanolamine (n-C18:1) [cytosol]

19. 2-Acyl-sn-glycero-3-phosphoglycerol (n-C12:0) transporter via facilitated diffusion (periplasm)
   2-Acyl-sn-glycero-3-phosphoglycerol (n-C12:0) [periplasm] → 2-Acyl-sn-glycero-3-phosphoglycerol (n-C12:0) [cytosol]

20. 2-Acyl-sn-glycero-3-phosphoglycerol (n-C14:1) transporter via facilitated diffusion (periplasm)
   2-Acyl-sn-glycero-3-phosphoglycerol (n-C14:1) [periplasm] → 2-Acyl-sn-glycero-3-phosphoglycerol (n-C14:1) [cytosol]

21. 2-Acyl-sn-glycero-3-phosphoglycerol (n-C16:1) transporter via facilitated diffusion (periplasm)
   2-Acyl-sn-glycero-3-phosphoglycerol (n-C16:1) [periplasm] → 2-Acyl-sn-glycero-3-phosphoglycerol (n-C16:1) [cytosol]

22. 2-Acyl-sn-glycero-3-phosphoglycerol (n-C18:1) transporter via facilitated diffusion (periplasm)
   2-Acyl-sn-glycero-3-phosphoglycerol (n-C18:1) [periplasm] → 2-Acyl-sn-glycero-3-phosphoglycerol (n-C18:1) [cytosol]

23. 2 ketogluconate transporter
   2-Dehydro-D-gluconate [periplasm] + H+ [periplasm] → 2-Dehydro-D-gluconate [cytosol] + H+ [cytosol]

24. 4-hydroxybenzoate transport out via antiporter
   4-Hydroxybenzoate [cytosol] + H+ [periplasm] → 4-Hydroxybenzoate [periplasm] + H+ [cytosol]
   Genes: k141_173_120

25. 4 Oxopentanoate transport via Na symport
   4 Oxopentanoate [periplasm] + Sodium [periplasm] → 4 Oxopentanoate [cytosol] + Sodium [cytosol]

26. N-Acetyl-D-glucosamine transport via PEP:Pyr PTS  (periplasm)
   N-Acetyl-D-glucosamine [periplasm] + Phosphoenolpyruvate [cytosol] → N-Acetyl-D-glucosamine 6-phosphate [cytosol] + Pyruvate [cytosol]
   Genes: k141_315_34

27. Acetate transport out via proton symport (periplasm)
   Acetate [periplasm] + H+ [periplasm] → Acetate [cytosol] + H+ [cytosol]

28. Adenine transport via proton symport (reversible) (periplasm)
   Adenine [periplasm] + H+ [periplasm] → Adenine [cytosol] + H+ [cytosol]
   Genes: k141_118_27

29. Adenosine transport in via proton symport (periplasm)
   Adenosine [periplasm] + H+ [periplasm] → Adenosine [cytosol] + H+ [cytosol]
   Genes: k141_313_126

30. D-alanyl-D-alanine (DalaDala) transport via ABC system (periplasm)
   D-Alanyl-D-alanine [periplasm] + ATP [cytosol] + H2O [cytosol] → ADP [cytosol] + D-Alanyl-D-alanine [cytosol] + H+ [cytosol] + Phosphate [cytosol]
   Genes: k141_105_38

31. L-alanine transport via ABC system (periplasm)
   L-Alanine [periplasm] + ATP [cytosol] + H2O [cytosol] → ADP [cytosol] + L-Alanine [cytosol] + H+ [cytosol] + Phosphate [cytosol]
   Genes: k141_120_55 or k141_99_56 or (k141_173_39 and k141_99_56)

32. L-alanine transport in via proton symport (periplasm)
   L-Alanine [periplasm] + H+ [periplasm] → L-Alanine [cytosol] + H+ [cytosol]
   Genes: k141_313_70

33. L-alanine transport in via sodium symport (periplasm)
   L-Alanine [periplasm] + Sodium [periplasm] → L-Alanine [cytosol] + Sodium [cytosol]
   Genes: k141_118_30

34. Ampicilin transport  periplasm
   Ampicillin [periplasm] → Ampicillin [cytosol]

35. L-arginine transport via ABC system (periplasm), EC 3.6.3.21
   L-Arginine [periplasm] + ATP [cytosol] + H2O [cytosol] → ADP [cytosol] + L-Arginine [cytosol] + H+ [cytosol] + Phosphate [cytosol]
   Genes: k141_20_58 or k141_38_79 or k141_89_98

36. Arsenite transporter via sodium antiport (periplasm)
   Arsenite [cytosol] + Sodium [periplasm] → Arsenite [periplasm] + Sodium [cytosol]
   Genes: k141_85_37

37. L-aspartate transport via ABC system (periplasm), EC 3.6.3.21
   L-Aspartate [periplasm] + ATP [cytosol] + H2O [cytosol] → ADP [cytosol] + L-Aspartate [cytosol] + H+ [cytosol] + Phosphate [cytosol]
   Genes: k141_123_20 or k141_89_98 or k141_99_54

38. L-aspartate uptake via facillitated diffusion
   L-Aspartate [periplasm] ⇌ L-Aspartate [cytosol]
   Genes: k141_49_45

39. Succinate:aspartate antiporter (periplasm)
   L-Aspartate [periplasm] + Succinate [cytosol] ⇌ L-Aspartate [cytosol] + Succinate [periplasm]
   Genes: k141_189_69

40. Succinate transport via diffusion in (periplasm)
   Succinate [periplasm] ⇌ Succinate [cytosol]
   Genes: k141_49_45

41. Succinate:fumarate antiporter (periplasm)
   Fumarate [periplasm] + Succinate [cytosol] ⇌ Fumarate [cytosol] + Succinate [periplasm]
   Genes: k141_189_69

42. Fumarate transport via diffusion in (periplasm)
   Fumarate [periplasm] ⇌ Fumarate [cytosol]
   Genes: k141_49_45

43. Succintate transport via proton symport (3 H) (periplasm)
   3 H+ [periplasm] + Succinate [periplasm] → 3 H+ [cytosol] + Succinate [cytosol]
   Genes: k141_189_69

44. Succinate:malate antiporter (periplasm)
   L-Malate [periplasm] + Succinate [cytosol] ⇌ L-Malate [cytosol] + Succinate [periplasm]
   Genes: k141_189_69

45. Succinate:D-tartrate antiporter (periplasm)
   Succinate [cytosol] + D-tartrate [periplasm] ⇌ Succinate [periplasm] + D-tartrate [cytosol]
   Genes: k141_189_69

46. D Tartrate facilitated transport periplasm
   D-tartrate [periplasm] ⇌ D-tartrate [cytosol]
   Genes: k141_173_65

47. L-asparate transport via proton symport (3 H) (periplasm)
   L-Aspartate [periplasm] + 3 H+ [periplasm] → L-Aspartate [cytosol] + 3 H+ [cytosol]
   Genes: k141_189_69

48. L-aspartate transport in via proton symport (periplasm)
   L-Aspartate [periplasm] + H+ [periplasm] → L-Aspartate [cytosol] + H+ [cytosol]
   Genes: k141_120_15

49. Bicarbonate transport via ABC system (periplasm)
   ATP [cytosol] + H2O [cytosol] + Bicarbonate [periplasm] → ADP [cytosol] + H+ [cytosol] + Bicarbonate [cytosol] + Phosphate [cytosol]
   Genes: k141_105_38 and k141_75_38

50. Benzoate transport in via proton symport (periplasm)
   Benzoate [periplasm] + H+ [periplasm] → Benzoate [cytosol] + H+ [cytosol]

51. Calcium transport via ABC system (periplasm), EC 3.6.3.8
   ATP [cytosol] + Calcium [periplasm] + H2O [cytosol] → ADP [cytosol] + Calcium [cytosol] + H+ [cytosol] + Phosphate [cytosol]
   Genes: k141_48_54 or k141_89_142

52. L-Cysteinylglycine (Cys-Gly) transport via ABC system (periplasm)
   ATP [cytosol] + Cys Gly [periplasm] + H2O [cytosol] → ADP [cytosol] + Cys Gly [cytosol] + H+ [cytosol] + Phosphate [cytosol]
   Genes: k141_105_38

53. Choline transport via ABC system (periplasm)
   ATP [cytosol] + Choline [periplasm] + H2O [cytosol] → ADP [cytosol] + Choline [cytosol] + H+ [cytosol] + Phosphate [cytosol]
   Genes: k141_173_96 or k141_83_22 or (k141_83_22 and k141_83_23)

54. Chloramphenicol transport via diffusion  periplasm to cytosol
   Chloramphenicol [periplasm] → Chloramphenicol [cytosol]

55. CO2 transporter via diffusion (periplasm)
   CO2 [periplasm] ⇌ CO2 [cytosol]
   Genes: none (spontaneous)

56. L-carnitine transport via ABC system (periplasm)
   ATP [cytosol] + L-Carnitine [periplasm] + H2O [cytosol] → ADP [cytosol] + L-Carnitine [cytosol] + H+ [cytosol] + Phosphate [cytosol]
   Genes: k141_83_22 or (k141_83_22 and k141_83_23) or (k141_83_22 and k141_83_23 and k141_83_24)

57. Crotonobetaine transport via ABC system (periplasm)
   ATP [cytosol] + Crotonobetaine [periplasm] + H2O [cytosol] → ADP [cytosol] + Crotonobetaine [cytosol] + H+ [cytosol] + Phosphate [cytosol]
   Genes: (k141_83_22 and k141_83_23) or (k141_83_22 and k141_83_23 and k141_83_24)

58. Cronobetaine outward transport (H+ antiport)
   Crotonobetaine [periplasm] + H+ [periplasm] ⇌ Crotonobetaine [cytosol] + H+ [cytosol]

59. Copper transport via ABC system (periplasm), EC 3.6.3.4
   ATP [cytosol] + Copper [periplasm] + H2O [cytosol] → ADP [cytosol] + Copper [cytosol] + H+ [cytosol] + Phosphate [cytosol]
   Genes: k141_133_138 or k141_62_147

60. Cytidine transport in via proton symport (periplasm)
   Cytidine [periplasm] + H+ [periplasm] → Cytidine [cytosol] + H+ [cytosol]
   Genes: k141_313_126

61. Co transport via diffusion (periplasm to cytosol)
   Carbon monoxide [periplasm] ⇌ Carbon monoxide [cytosol]
   Genes: none (spontaneous)

62. Deoxyadenosine transport in via proton symport (periplasm)
   Deoxyadenosine [periplasm] + H+ [periplasm] → Deoxyadenosine [cytosol] + H+ [cytosol]
   Genes: k141_313_126

63. D-alanine transport via ABC peptide transporter
   D-Alanine [periplasm] + ATP [cytosol] + H2O [cytosol] → ADP [cytosol] + D-Alanine [cytosol] + H+ [cytosol] + Phosphate [cytosol]

64. Deoxycytidine transport in via proton symport (periplasm)
   Deoxycytidine [periplasm] + H+ [periplasm] → Deoxycytidine [cytosol] + H+ [cytosol]
   Genes: k141_313_126

65. Deoxyguanosine transport in via proton symport (periplasm)
   Deoxyguanosine [periplasm] + H+ [periplasm] → Deoxyguanosine [cytosol] + H+ [cytosol]
   Genes: k141_313_126

66. Deoxyinosine transport in via proton symport (periplasm)
   Deoxyinosine [periplasm] + H+ [periplasm] → Deoxyinosine [cytosol] + H+ [cytosol]
   Genes: k141_313_126

67. Deoxy D ribose transport via proton symport periplasm
   Deoxyribose [periplasm] + H+ [periplasm] → Deoxyribose [cytosol] + H+ [cytosol]
   Genes: k141_173_149

68. Deoxyuridine transport in via proton symport (periplasm)
   Deoxyuridine [periplasm] + H+ [periplasm] → Deoxyuridine [cytosol] + H+ [cytosol]
   Genes: k141_313_126

69. 1-deoxy-d-xyluose transport
   1-deoxy-D-xylulose [periplasm] + H+ [periplasm] → 1-deoxy-D-xylulose [cytosol] + H+ [cytosol]

70. D-lactate transport via proton symport (periplasm)
   H+ [periplasm] + D-Lactate [periplasm] → H+ [cytosol] + D-Lactate [cytosol]
   Genes: k141_123_114

71. Ethanol reversible transport via diffusion (periplasm)
   Ethanol [periplasm] ⇌ Ethanol [cytosol]
   Genes: none (spontaneous)

72. Fatty-acid--CoA ligase (isobutanoate transport via vectoral Co-A coupling)
   ATP [cytosol] + CoA [cytosol] + H+ [periplasm] + Isobutyrate [periplasm] → AMP [cytosol] + H+ [cytosol] + Isobutyryl-CoA [cytosol] + Diphosphate [cytosol]
   Genes: k141_290_15

73. Fatty-acid--CoA ligase (butanoate transport via vectoral Co-A coupling)
   ATP [cytosol] + Butyrate (n-C4:0) [periplasm] + CoA [cytosol] + H+ [periplasm] → AMP [cytosol] + Butanoyl-CoA [cytosol] + H+ [cytosol] + Diphosphate [cytosol]
   Genes: k141_290_15

74. Fatty-acid--CoA ligase (isovalerate transport via vectoral Co-A coupling)
   3-Methylbutanoic acid [periplasm] + ATP [cytosol] + CoA [cytosol] + H+ [periplasm] → AMP [cytosol] + H+ [cytosol] + Isovaleryl-CoA [cytosol] + Diphosphate [cytosol]
   Genes: k141_290_15

75. Fatty-acid--CoA ligase (pentanoate / valerate transport via vectoral Co-A coupling)
   ATP [cytosol] + CoA [cytosol] + H+ [periplasm] + Pentanoate [periplasm] → AMP [cytosol] + H+ [cytosol] + Diphosphate [cytosol] + Pentanoyl-CoA [cytosol]
   Genes: k141_178_42 or k141_290_15 or k141_69_16

76. Formaldehyde transport via diffusion (periplasm)
   Formaldehyde [periplasm] ⇌ Formaldehyde [cytosol]
   Genes: none (spontaneous)

77. Iron (III) transport via ABC system (GTP) (periplasm)
   Iron (Fe3+) [periplasm] + GTP [cytosol] + H2O [cytosol] → Iron (Fe3+) [cytosol] + GDP [cytosol] + H+ [cytosol] + Phosphate [cytosol]
   Genes: k141_35_15

78. Enterochelin transport2 via ABC system periplasm
   ATP [cytosol] + Enterochelin [cytosol] + H2O [cytosol] → ADP [cytosol] + Enterochelin [periplasm] + H+ [cytosol] + Phosphate [cytosol]
   Genes: k141_42_8

79. Fructose transport via PEP:Pyr PTS (f6p generating) (periplasm)
   D-Fructose [periplasm] + Phosphoenolpyruvate [cytosol] → D-Fructose 6-phosphate [cytosol] + Pyruvate [cytosol]
   Genes: k141_315_34

80. D-fructose transport via PEP:Pyr PTS (periplasm)
   D-Fructose [periplasm] + Phosphoenolpyruvate [cytosol] → D-Fructose 1-phosphate [cytosol] + Pyruvate [cytosol]
   Genes: k141_315_34

81. L-fucose transport via proton symport (periplasm)
   L-Fucose [periplasm] + H+ [periplasm] → L-Fucose [cytosol] + H+ [cytosol]
   Genes: k141_42_244

82. Fumarate transport via proton symport (3 H) (periplasm)
   Fumarate [periplasm] + 3 H+ [periplasm] → Fumarate [cytosol] + 3 H+ [cytosol]
   Genes: k141_189_69

83. Sn-glycerol-3-phosphoglycerol transport via ABC system (periplasm)
   ATP [cytosol] + Glycerophosphoglycerol [periplasm] + H2O [cytosol] → ADP [cytosol] + Glycerophosphoglycerol [cytosol] + H+ [cytosol] + Phosphate [cytosol]

84. D-galactarte transport via proton symport, reversible (periplasm)
   D-Galactarate [periplasm] + H+ [periplasm] → D-Galactarate [cytosol] + H+ [cytosol]
   Genes: k141_78_174 or k141_78_85

85. D-galacturonate transport via proton symport, reversible (periplasm)
   D-Galacturonate [periplasm] + H+ [periplasm] → D-Galacturonate [cytosol] + H+ [cytosol]
   Genes: k141_310_52

86. D-galactose transport via ABC system (periplasm), EC 3.6.3.17
   ATP [cytosol] + D-Galactose [periplasm] + H2O [cytosol] → ADP [cytosol] + D-Galactose [cytosol] + H+ [cytosol] + Phosphate [cytosol]
   Genes: k141_173_39

87. D-galactose transport in via proton symport (periplasm)
   D-Galactose [periplasm] + H+ [periplasm] → D-Galactose [cytosol] + H+ [cytosol]
   Genes: k141_313_60 or k141_42_234

88. D-glucuronate transport via proton symport, reversible (periplasm)
   D-Glucuronate [periplasm] + H+ [periplasm] → D-Glucuronate [cytosol] + H+ [cytosol]
   Genes: k141_310_52

89. D-glucose transport via PEP:Pyr PTS (periplasm)
   D-Glucose [periplasm] + Phosphoenolpyruvate [cytosol] → D-Glucose 6-phosphate [cytosol] + Pyruvate [cytosol]
   Genes: k141_315_34

90. D-glucose transport in via proton symport (periplasm)
   D-Glucose [periplasm] + H+ [periplasm] → D-Glucose [cytosol] + H+ [cytosol]
   Genes: k141_313_60 or k141_315_318 or k141_42_234

91. L-glutamine transport via ABC system (periplasm), EC 3.6.3.21
   ATP [cytosol] + L-Glutamine [periplasm] + H2O [cytosol] → ADP [cytosol] + L-Glutamine [cytosol] + H+ [cytosol] + Phosphate [cytosol]
   Genes: k141_42_266

92. 4-aminobutyrate/glutamate antiport (periplasm)
   4-Aminobutanoate [cytosol] + L-Glutamate [periplasm] ⇌ 4-Aminobutanoate [periplasm] + L-Glutamate [cytosol]
   Genes: k141_89_176

93. L-glutamate transport via ABC system (periplasm), EC 3.6.3.21
   ATP [cytosol] + L-Glutamate [periplasm] + H2O [cytosol] → ADP [cytosol] + L-Glutamate [cytosol] + H+ [cytosol] + Phosphate [cytosol]
   Genes: k141_123_20 or k141_89_98 or k141_99_54

94. L-glutamate transport via proton symport, reversible (periplasm)
   L-Glutamate [periplasm] + H+ [periplasm] → L-Glutamate [cytosol] + H+ [cytosol]
   Genes: k141_120_15

95. Glyceraldehyde facilitated diffusion (periplasm)
   D-Glyceraldehyde [periplasm] ⇌ D-Glyceraldehyde [cytosol]
   Genes: k141_78_75 or k141_87_31

96. Glycolate transport via proton symport, reversible (periplasm)
   Glycolate [periplasm] + H+ [periplasm] → Glycolate [cytosol] + H+ [cytosol]
   Genes: k141_123_114

97. Glycerol transport via channel (periplasm)
   Glycerol [cytosol] ⇌ Glycerol [periplasm]
   Genes: k141_78_75 or k141_87_31 (can also be spontaneous)

98. Guanosine transport in via proton symport (periplasm)
   Guanosine [periplasm] + H+ [periplasm] → Guanosine [cytosol] + H+ [cytosol]
   Genes: k141_313_126

99. Guanine transport in via proton symport (periplasm)
   Guanine [periplasm] + H+ [periplasm] → Guanine [cytosol] + H+ [cytosol]
   Genes: k141_118_27

100. Guanine transport via diffusion (periplasm)
   Guanine [periplasm] ⇌ Guanine [cytosol]
   Genes: k141_118_27

101. H2O transport via diffusion (periplasm)
   H2O [periplasm] ⇌ H2O [cytosol]
   Genes: k141_78_75 or k141_87_31 (can also be spontaneous)

102. Hydrogen transport diffusion (periplasm)
   Hydrogen [periplasm] ⇌ Hydrogen [cytosol]
   Genes: (k141_78_101 and k141_78_99) (can also be spontaneous)

103. Mercury  Hg2  transport via diffusion  periplasm to cytoplasm
   Mercury charged 2 [periplasm] → Mercury charged 2 [cytosol]

104. L-histidine transport via ABC system (periplasm), EC 3.6.3.21
   ATP [cytosol] + H2O [cytosol] + L-Histidine [periplasm] → ADP [cytosol] + H+ [cytosol] + L-Histidine [cytosol] + Phosphate [cytosol]
   Genes: k141_120_55 or k141_89_98

105. L-isoleucine transport via ABC system (periplasm)
   ATP [cytosol] + H2O [cytosol] + L-Isoleucine [periplasm] → ADP [cytosol] + H+ [cytosol] + L-Isoleucine [cytosol] + Phosphate [cytosol]
   Genes: k141_89_98 or k141_99_56 or (k141_120_55 and k141_99_56) or (k141_173_39 and k141_99_56)

106. Indole transport via proton symport, irreversible (periplasm)
   H+ [periplasm] + Indole [periplasm] → H+ [cytosol] + Indole [cytosol]
   Genes: k141_133_45 or (k141_133_45 and k141_38_70)

107. Inosine transport in via proton symport (periplasm)
   H+ [periplasm] + Inosine [periplasm] → H+ [cytosol] + Inosine [cytosol]
   Genes: k141_313_126

108. L-alanyl-D-glutamate transport in via proton symport (periplasm)
   L-alanine-D-glutamate [periplasm] + H+ [periplasm] → L-alanine-D-glutamate [cytosol] + H+ [cytosol]
   Genes: k141_313_70

109. L-alanyl-L-glutamate transport in via proton symport (periplasm)
   L-alanine-L-glutamate [periplasm] + H+ [periplasm] → L-alanine-L-glutamate [cytosol] + H+ [cytosol]
   Genes: k141_313_70

110. Lactose transport via proton aniport (periplasm)
   H+ [periplasm] + Lactose [cytosol] → H+ [cytosol] + Lactose [periplasm]
   Genes: k141_49_5

111. L-cysteate transport via ABC system (periplasm)
   L-Cysteate [periplasm] + ATP [cytosol] + H2O [cytosol] → L-Cysteate [cytosol] + ADP [cytosol] + H+ [cytosol] + Phosphate [cytosol]
   Genes: k141_75_38

112. L-leucine transport via ABC system (periplasm)
   ATP [cytosol] + H2O [cytosol] + L-Leucine [periplasm] → ADP [cytosol] + H+ [cytosol] + L-Leucine [cytosol] + Phosphate [cytosol]
   Genes: k141_120_55 or k141_89_98 or k141_99_56 or (k141_120_55 and k141_99_56) or (k141_173_39 and k141_99_56)

113. L-Lyxose transport via proton symport (periplasm)
   H+ [periplasm] + L-Lyxose [periplasm] → H+ [cytosol] + L-Lyxose [cytosol]
   Genes: k141_178_31

114. L-lactate reversible transport via proton symport (periplasm)
   H+ [periplasm] + L-Lactate [periplasm] → H+ [cytosol] + L-Lactate [cytosol]
   Genes: k141_123_114

115. Maltohexaose transport via ABC system (periplasm)
   ATP [cytosol] + H2O [cytosol] + Maltohexaose [periplasm] → ADP [cytosol] + H+ [cytosol] + Maltohexaose [cytosol] + Phosphate [cytosol]
   Genes: k141_117_15 or k141_20_44

116. Maltose transport via ABC system (periplasm), EC 3.6.3.19
   ATP [cytosol] + H2O [cytosol] + Maltose [periplasm] → ADP [cytosol] + H+ [cytosol] + Maltose [cytosol] + Phosphate [cytosol]
   Genes: k141_117_15 or k141_20_44

117. Maltose transport via PEP:Pyr PTS (periplasm)
   Maltose [periplasm] + Phosphoenolpyruvate [cytosol] → Maltose 6'-phosphate [cytosol] + Pyruvate [cytosol]
   Genes: k141_315_34

118. Malate transport via proton symport (3 H) (periplasm)
   3 H+ [periplasm] + L-Malate [periplasm] → 3 H+ [cytosol] + L-Malate [cytosol]
   Genes: k141_189_69

119. D-mannose transport via PEP:Pyr PTS (periplasm)
   D-Mannose [periplasm] + Phosphoenolpyruvate [cytosol] → D-Mannose 6-phosphate [cytosol] + Pyruvate [cytosol]
   Genes: k141_315_34

120. Methanol reversible transport via diffusion (periplasm)
   Methanol [periplasm] ⇌ Methanol [cytosol]
   Genes: none (spontaneous)

121. L-methionine transport via ABC system (periplasm)
   ATP [cytosol] + H2O [cytosol] + L-Methionine [periplasm] → ADP [cytosol] + H+ [cytosol] + L-Methionine [cytosol] + Phosphate [cytosol]
   Genes: k141_315_170 or k141_89_98 or (k141_173_163 and k141_315_170) or (k141_173_164 and k141_315_170)

122. Magnesium transport in via proton symport (periplasm)
   H+ [periplasm] + Magnesium [periplasm] → H+ [cytosol] + Magnesium [cytosol]
   Genes: k141_65_131

123. Methanesulfonate transport via ABC system (periplasm)
   ATP [cytosol] + H2O [cytosol] + Methanesulfonate [periplasm] → ADP [cytosol] + H+ [cytosol] + Methanesulfonate [cytosol] + Phosphate [cytosol]
   Genes: k141_117_15 or k141_212_1 or k141_75_38

124. Passive diffusion
   M-Xylene [periplasm] ⇌ M-Xylene [cytosol]

125. Nitrogen exchange, diffusion (periplasm)
   Nitrogen [periplasm] ⇌ Nitrogen [cytosol]

126. Ammonia transport out via proton antiport
   H+ [periplasm] + Ammonium [cytosol] → H+ [cytosol] + Ammonium [periplasm]
   Genes: k141_315_161

127. Nitrate transport via ABC system (periplasm), EC 3.6.3.26
   ATP [cytosol] + H2O [cytosol] + Nitrate [periplasm] → ADP [cytosol] + H+ [cytosol] + Nitrate [cytosol] + Phosphate [cytosol]
   Genes: k141_105_38 or k141_75_38

128. Nitrate transport in via proton symport (periplasm)
   H+ [periplasm] + Nitrate [periplasm] → H+ [cytosol] + Nitrate [cytosol]
   Genes: k141_310_52